Cysteine Metabolism in Vibrio natriegens
Subsystem of Vibrio natriegens (jmcamza/biotech-strains-gems), a genome-scale metabolic model of Vibrio natriegens. It holds 13 reactions and 29 genes.
The model file names no subsystems; reactions are grouped by the subsystem or pathway that their identifiers have in BiGG, VMH, KEGG or MetaCyc, so a group may be only a fragment of its pathway.

reaction | equation | compartment | EC | gene rule | PMID
AMPTASECG: Alanyl aminopeptidase (cys-gly) | Cys-Gly + H2O → L-Cysteine + Glycine | cytosol | 3.4.13.18 | WP_014230929.1 or WP_020334476.1 or WP_065301991.1 or WP_065302033.1 or WP_065302483.1 | -
CYSDS: Cysteine Desulfhydrase | L-Cysteine + H2O → Hydrogen sulfide + Ammonium + Pyruvate | cytosol | 4.4.1.8 | WP_065302207.1 or WP_065303100.1 or WP_065303128.1 | -
CYSS: Cysteine synthase | O-Acetyl-L-serine + Hydrogen sulfide → Acetate + L-Cysteine + H+ | cytosol | 2.5.1.65 | WP_061778637.1 or WP_065302124.1 | -
CYSDSF: Cysteine desulfurase | L-Cysteine → L-Alanine + Sulfur | cytosol | - | WP_014230929.1 | -
SADT2: Sulfate adenyltransferase | ATP + GTP + H2O + Sulfate → Adenosine 5'-phosphosulfate + GDP + Phosphate + Diphosphate | cytosol | 2.7.7.4 | WP_061778638.1 or (WP_014230681.1 and WP_065301900.1) | -
ADSK: Adenylyl-sulfate kinase | Adenosine 5'-phosphosulfate + ATP → ADP + H+ + 3'-Phosphoadenylyl sulfate | cytosol | 2.7.1.25 | WP_065301876.1 or WP_065301901.1 | -
PAPSR: Phosphoadenylyl-sulfate reductase (thioredoxin) | 3'-Phosphoadenylyl sulfate + Reduced thioredoxin → 2 H+ + Adenosine 3',5'-bisphosphate + Sulfite + Oxidized thioredoxin | cytosol | 1.8.4.8 | WP_014233348.1 or WP_020334598.1 or WP_065303571.1 or (WP_014233348.1 and WP_020334598.1) or (WP_020334598.1 and WP_065303571.1) | -
BPNT: 3',5'-bisphosphate nucleotidase | H2O + Adenosine 3',5'-bisphosphate → AMP + Phosphate | cytosol | 3.1.3.7 | WP_020335696.1 | -
SULR: Sulfite reductase  NADPH2 | 5 H+ + 3 NADPH + Sulfite → 3 H2O + Hydrogen sulfide + 3 NADP+ | cytosol | 1.8.1.2 | WP_065303048.1 or (WP_014233128.1 and WP_014233129.1) | -
PAPSR2: Phosphoadenylyl-sulfate reductase (glutaredoxin) | Glutaredoxin (reduced) + 3'-Phosphoadenylyl sulfate → Glutaredoxin (oxidized) + 2 H+ + Adenosine 3',5'-bisphosphate + Sulfite | cytosol | 1.8.4.8 | WP_014232550.1 or WP_020334598.1 or WP_020335311.1 or WP_065302225.1 or (WP_014232550.1 and WP_020334598.1) or (WP_020334598.1 and WP_020335311.1) or (WP_020334598.1 and WP_065302225.1) or (WP_020334598.1 and WP_065302373.1) | -
SERAT: Serine O-acetyltransferase | Acetyl-CoA + L-Serine ⇌ O-Acetyl-L-serine + CoA | cytosol | 2.3.1.30 | WP_014233221.1 or WP_065301880.1 | -
SLCYSS: O-acetyl-L-serine sulfhydrylase | O-Acetyl-L-serine + Thiosulfate → Acetate + S-Sulfo-L-cysteine | cytosol | 2.5.1.47 | WP_020333605.1 | -
SCYSSL: S-sulfo-L-cysteine sulfite lyase | 2 Reduced glutathione + S-Sulfo-L-cysteine → L-Cysteine + Oxidized glutathione + H+ + Sulfite | cytosol | - | - | -